One subsystem of 1496.2546.PATRIC.KEGGprot.bhi (csbl/cdifficile_diet_interactions), a genome-scale metabolic model of an organism or community that the file does not name: 5 reactions and 6 genes.
The model file names no subsystems; reactions are grouped by the subsystem or pathway that their identifiers have in BiGG, VMH, KEGG or MetaCyc, so a group may be only a fragment of its pathway.
The model names genes by KEGG entries, such as hpaz:K756_11830. These are probably homologs, not this organism's own genes.

- L-3-Cyanoalanine + L-Glutamate <-> gamma-Glutamyl-beta-cyanoalanine + H2O in the cytosol. (5-Glutamyl)-peptide:amino-acid 5-glutamyltransferase (EC 2.3.2.2), encoded by hpaz:K756_11830 or cdf:CD630_15340.
- alpha-Aminopropiononitrile + 2 H2O + H+ <-> NH3 + D-Alanine in the cytosol. alpha-Aminopropiononitrile aminohydrolase (EC 3.5.5.1), encoded by lrs:PX52LOC_04805 or cdc:CD196_2686.
- 4-Amino-4-cyanobutanoic acid + 2 H2O <-> NH3 + D-Glutamate in the cytosol. gamma-Amino-gamma-cyanobutanoate aminohydrolase (EC 3.5.5.1), encoded by lrs:PX52LOC_04805 or cdc:CD196_2686.
- H2O + (R)-Prunasin <-> Mandelonitrile + ALPHA-D-GLUCOSE in the cytosol. (R)-Prunasin beta-D-glucohydrolase (EC 3.2.1.118), encoded by now:GBF35_11770 or noa:BKM31_32915.
- (R)-Prunasin + ALPHA-D-GLUCOSE <-> (R)-Amygdalin + H2O in the cytosol. amygdalin beta-glucosidase (EC 3.2.1.117), encoded by now:GBF35_11770 or noa:BKM31_32915.

Subsystem: Cyanoamino acid metabolism